Xenobiotics metabolism in Homo sapiens
Subsystem of blankName (saracardoso/Metabolic_Models), a genome-scale metabolic model of Homo sapiens. It holds 122 reactions and 98 genes.

1. MAR06992, EC 1.14.14.1
   benzo[a]pyrene + H+ + NADPH + O2 → benzo[a]pyrene-9,10-oxide + H2O + NADP+  (cytosol)
   Genes: CYP3A43 or CYP3A5 or CYP2C18 or CYP1B1 or CYP2C9 or CYP2C8 or CYP1A1 or CYP3A4 or CYP3A7 or CYP2C19 or CYP3A7-CYP3A51P Closed in the default model.

2. MAR06997
   benzo[a]pyrene-9,10-oxide → 9-hydroxybenzo[a]pyrene  (cytosol) Closed in the default model.

3. MAR07000, EC 1.14.14.1
   9-hydroxybenzo[a]pyrene + H+ + NADPH + O2 → 9-hydroxybenzo[a]pyrene-4,5-oxide + H2O + NADP+  (cytosol)
   Genes: CYP3A43 or CYP3A5 or CYP2C18 or CYP1B1 or CYP2C9 or CYP2C8 or CYP1A1 or CYP3A4 or CYP3A7 or CYP2C19 or CYP3A7-CYP3A51P Closed in the default model.

4. MAR06993, EC 1.14.14.1
   benzo[a]pyrene + H+ + NADPH + O2 → benzo[a]pyrene-7,8-oxide + H2O + NADP+  (cytosol)
   Genes: CYP3A43 or CYP3A5 or CYP2C18 or CYP1B1 or CYP2C9 or CYP2C8 or CYP1A1 or CYP3A4 or CYP3A7 or CYP2C19 or CYP3A7-CYP3A51P Closed in the default model.

5. MAR06996, EC 3.3.2.9
   benzo[a]pyrene-7,8-oxide + H2O → benzo[a]pyrene-7,8-diol  (cytosol)
   Genes: EPHX1 Closed in the default model.

6. MAR06998, EC 2.5.1.18
   benzo[a]pyrene-7,8-diol + GSH + H+ → 7,8-dihydro-7-hydroxy-8-S-glutathionyl-benzo[a]pyrene + H2O  (cytosol)
   Genes: MGST1 or GSTO2 or GSTP1 or MGST2 or GSTT2 or GSTM1 or GSTM5 or GSTM3 or MGST3 or GSTO1 or GSTM4 or GSTA4 or GSTA3 or GSTA5 or GSTK1 or GSTM2 or GSTA1 or GSTA2 Closed in the default model.

7. MAR06999, EC 1.14.14.1
   benzo[a]pyrene-7,8-diol + H+ + NADPH + O2 → benzo[a]pyrene-7,8-dihydrodiol-9,10-oxide + H2O + NADP+  (cytosol)
   Genes: CYP3A43 or CYP3A5 or CYP2C18 or CYP1B1 or CYP2C9 or CYP2C8 or CYP1A1 or CYP3A4 or CYP3A7 or CYP2C19 or CYP3A7-CYP3A51P Closed in the default model.

8. MAR06994, EC 1.14.14.1
   benzo[a]pyrene + H+ + NADPH + O2 → benzo[a]pyrene-4,5-oxide + H2O + NADP+  (cytosol)
   Genes: CYP3A43 or CYP3A5 or CYP2C18 or CYP1B1 or CYP2C9 or CYP2C8 or CYP1A1 or CYP3A4 or CYP3A7 or CYP2C19 or CYP3A7-CYP3A51P Closed in the default model.

9. MAR06995, EC 2.5.1.18
   4,5-dihydro-4-hydroxy-5-S-glutathionyl-benzo[a]pyrene → benzo[a]pyrene-4,5-oxide + GSH + H+  (cytosol)
   Genes: MGST1 or GSTO2 or GSTP1 or MGST2 or GSTT2 or GSTM1 or GSTM5 or GSTM3 or MGST3 or GSTO1 or GSTM4 or GSTA4 or GSTA3 or GSTA5 or GSTK1 or GSTM2 or GSTA1 or GSTA2 Closed in the default model.

10. MAR07003, EC 2.5.1.18
   (1R,2S)-naphthalene 1,2-oxide + GSH → (1R)-hydroxy-(2R)-glutathionyl-1,2-dihydronaphthalene + H+  (cytosol)
   Genes: MGST1 or GSTO2 or GSTP1 or MGST2 or GSTT2 or GSTM1 or GSTM5 or GSTM3 or MGST3 or GSTO1 or GSTM4 or GSTA4 or GSTA3 or GSTA5 or GSTK1 or GSTM2 or GSTA1 or GSTA2 Closed in the default model.

11. MAR07013, EC 2.5.1.18
   (1S,2R)-naphthalene 1,2-oxide + GSH → (1S)-hydroxy-(2S)-glutathionyl-1,2-dihydronaphthalene + H+  (cytosol)
   Genes: MGST1 or GSTO2 or GSTP1 or MGST2 or GSTT2 or GSTM1 or GSTM5 or GSTM3 or MGST3 or GSTO1 or GSTM4 or GSTA4 or GSTA3 or GSTA5 or GSTK1 or GSTM2 or GSTA1 or GSTA2 Closed in the default model.

12. MAR07022, EC 2.5.1.18
   aflatoxin B1-exo-8,9-epoxide + GSH + H+ → aflatoxin B1-exo-8,9-epoxide-GSH  (cytosol)
   Genes: MGST1 or GSTO2 or GSTP1 or MGST2 or GSTT2 or GSTM1 or GSTM5 or GSTM3 or MGST3 or GSTO1 or GSTM4 or GSTA4 or GSTA3 or GSTA5 or GSTK1 or GSTM2 or GSTA1 or GSTA2 Closed in the default model.

13. MAR07029, EC 2.5.1.18
   GSH + trichloroethene → hydrochloride + S-(1,2-dichlorovinyl)glutathione  (cytosol)
   Genes: MGST1 or GSTO2 or GSTP1 or MGST2 or GSTT2 or GSTM1 or GSTM5 or GSTM3 or MGST3 or GSTO1 or GSTM4 or GSTA4 or GSTA3 or GSTA5 or GSTK1 or GSTM2 or GSTA1 or GSTA2 Closed in the default model.

14. MAR07041, EC 2.5.1.18
   bromobenzene-3,4-oxide + GSH + H+ → 3,4-dihydro-3-hydroxy-4-S-glutathionyl bromobenzene  (cytosol)
   Genes: MGST1 or GSTO2 or GSTP1 or MGST2 or GSTT2 or GSTM1 or GSTM5 or GSTM3 or MGST3 or GSTO1 or GSTM4 or GSTA4 or GSTA3 or GSTA5 or GSTK1 or GSTM2 or GSTA1 or GSTA2 Closed in the default model.

15. MAR07050, EC 2.5.1.18
   bromobenzene-2,3-oxide + GSH + H+ → 2,3-dihydro-2-S-glutathionyl-3-hydroxy bromobenzene  (cytosol)
   Genes: MGST1 or GSTO2 or GSTP1 or MGST2 or GSTT2 or GSTM1 or GSTM5 or GSTM3 or MGST3 or GSTO1 or GSTM4 or GSTA4 or GSTA3 or GSTA5 or GSTK1 or GSTM2 or GSTA1 or GSTA2 Closed in the default model.

16. MAR07079, EC 2.5.1.18
   1-nitronaphthalene-5,6-oxide + GSH + H+ → 1-nitro-5-hydroxy-6-glutathionyl-5,6-dihydronaphthalene  (cytosol)
   Genes: MGST1 or GSTO2 or GSTP1 or MGST2 or GSTT2 or GSTM1 or GSTM5 or GSTM3 or MGST3 or GSTO1 or GSTM4 or GSTA4 or GSTA3 or GSTA5 or GSTK1 or GSTM2 or GSTA1 or GSTA2 Closed in the default model.

17. MAR07080, EC 2.5.1.18
   1-nitronaphthalene-5,6-oxide + GSH + H+ → 1-nitro-5-glutathionyl-6-hydroxy-5,6-dihydronaphthalene  (cytosol)
   Genes: MGST1 or GSTO2 or GSTP1 or MGST2 or GSTT2 or GSTM1 or GSTM5 or GSTM3 or MGST3 or GSTO1 or GSTM4 or GSTA4 or GSTA3 or GSTA5 or GSTK1 or GSTM2 or GSTA1 or GSTA2 Closed in the default model.

18. MAR07083, EC 2.5.1.18
   1-nitronaphthalene-7,8-oxide + GSH + H+ → 1-nitro-7-hydroxy-8-glutathionyl-7,8-dihydronaphthalene  (cytosol)
   Genes: MGST1 or GSTO2 or GSTP1 or MGST2 or GSTT2 or GSTM1 or GSTM5 or GSTM3 or MGST3 or GSTO1 or GSTM4 or GSTA4 or GSTA3 or GSTA5 or GSTK1 or GSTM2 or GSTA1 or GSTA2 Closed in the default model.

19. MAR07084, EC 2.5.1.18
   1-nitronaphthalene-7,8-oxide + GSH + H+ → 1-nitro-7-glutathionyl-8-hydroxy-7,8-dihydronaphthalene  (cytosol)
   Genes: MGST1 or GSTO2 or GSTP1 or MGST2 or GSTT2 or GSTM1 or GSTM5 or GSTM3 or MGST3 or GSTO1 or GSTM4 or GSTA4 or GSTA3 or GSTA5 or GSTK1 or GSTM2 or GSTA1 or GSTA2 Closed in the default model.

20. MAR07089, EC 2.5.1.18
   2,2-dichloroacetaldehyde + GSH + H+ → S-(2,2-dichloro-1-hydroxy)ethyl glutathione  (cytosol)
   Genes: MGST1 or GSTO2 or GSTP1 or MGST2 or GSTT2 or GSTM1 or GSTM5 or GSTM3 or MGST3 or GSTO1 or GSTM4 or GSTA4 or GSTA3 or GSTA5 or GSTK1 or GSTM2 or GSTA1 or GSTA2 Closed in the default model.

21. MAR07100, EC 2.5.1.18
   2-bromoacetaldehyde + GSH → 2 H+ + hydrobromic acid + S-(formylmethyl)glutathione  (cytosol)
   Genes: MGST1 or GSTO2 or GSTP1 or MGST2 or GSTT2 or GSTM1 or GSTM5 or GSTM3 or MGST3 or GSTO1 or GSTM4 or GSTA4 or GSTA3 or GSTA5 or GSTK1 or GSTM2 or GSTA1 or GSTA2 Closed in the default model.

22. MAR07106
   3 H+ + S-(formylmethyl)glutathione → S-(2-hydroxyethyl)glutathione  (cytosol) Closed in the default model.

23. MAR07103
   1,2-dibromoethane + GSH → glutathione episulfonium ion + 2 H+ + 2 hydrobromic acid  (cytosol)
   Genes: MGST1 or GSTO2 or GSTP1 or MGST2 or GSTT2 or GSTT2B or GSTM1 or GSTM5 or GSTM3 or MGST3 or GSTO1 or GSTM4 or GSTA4 or GSTA3 or GSTA5 or GSTK1 or GSTM2 or GSTA1 or GSTA2 Closed in the default model.

24. MAR07104
   glutathione episulfonium ion + H2O → S-(2-hydroxyethyl)glutathione  (cytosol) Closed in the default model.

25. MAR07001, EC 1.14.14.1
   H+ + NADPH + naphthalene + O2 → (1R,2S)-naphthalene 1,2-oxide + H2O + NADP+  (cytosol)
   Genes: CYP3A43 or CYP3A5 or CYP2C18 or CYP1B1 or CYP2C9 or CYP2C8 or CYP1A1 or CYP3A4 or CYP3A7 or CYP2C19 or CYP3A7-CYP3A51P Closed in the default model.

26. MAR07004, EC 3.3.2.9
   (1R,2S)-naphthalene 1,2-oxide + H2O → 1,2-dihydronaphthalene-1,2-diol  (cytosol)
   Genes: EPHX1 Closed in the default model.

27. MAR07005, EC 1.3.1.20
   1,2-dihydronaphthalene-1,2-diol + NADP+ → H+ + NADPH + naphthalene-1,2-diol  (cytosol)
   Genes: DHDH or AKR1C2 or AKR1C1 or AKR1C3 or AKR1C4 Closed in the default model.

28. MAR07006
   naphthalene-1,2-diol → 1,2-naphthoquinone + 2 H+  (cytosol) Closed in the default model.

29. MAR07007
   1,2-dihydronaphthalene-1,2-diol + H+ + NADPH + O2 → 1,2-dihydroxy-3,4-epoxy-1,2,3,4-tetrahydronaphthalene + H2O + NADP+  (cytosol) Closed in the default model.

30. MAR07008
   (1R,2S)-naphthalene 1,2-oxide → 1-naphthol  (cytosol) Closed in the default model.

31. MAR07009
   1-naphthol + H+ + NADPH + O2 → 1,4-dihydroxynaphthalene + H2O + NADP+  (cytosol) Closed in the default model.

32. MAR07010
   1,4-dihydroxynaphthalene → 1,4-naphthoquinone + 2 H+  (cytosol) Closed in the default model.

33. MAR07011
   (1R,2S)-naphthalene 1,2-oxide → 2-naphthol  (cytosol) Closed in the default model.

34. MAR07012
   2-naphthol + H+ + NADPH + O2 → H2O + NADP+ + naphthalene-1,2-diol  (cytosol) Closed in the default model.

35. MAR07002, EC 1.14.14.1
   H+ + NADPH + naphthalene + O2 → (1S,2R)-naphthalene 1,2-oxide + H2O + NADP+  (cytosol)
   Genes: CYP3A43 or CYP3A5 or CYP2C18 or CYP1B1 or CYP2C9 or CYP2C8 or CYP1A1 or CYP3A4 or CYP3A7 or CYP2C19 or CYP3A7-CYP3A51P Closed in the default model.

36. MAR07014, EC 3.3.2.9
   (1S,2R)-naphthalene 1,2-oxide + H2O → 1,2-dihydronaphthalene-1,2-diol  (cytosol)
   Genes: EPHX1 Closed in the default model.

37. MAR07015
   (1S,2R)-naphthalene 1,2-oxide → 1-naphthol  (cytosol) Closed in the default model.

38. MAR07016
   (1S,2R)-naphthalene 1,2-oxide → 2-naphthol  (cytosol) Closed in the default model.

39. MAR07017, EC 1.14.14.1
   aflatoxin B1 + H+ + NADPH + O2 → aflatoxin Q1 + H2O + NADP+  (cytosol)
   Genes: CYP3A43 or CYP3A5 or CYP2C18 or CYP1B1 or CYP2C9 or CYP2C8 or CYP1A1 or CYP3A4 or CYP3A7 or CYP2C19 Closed in the default model.

40. MAR07018, EC 1.14.14.1
   aflatoxin B1 + H+ + NADPH + O2 → aflatoxin M1 + H2O + NADP+  (cytosol)
   Genes: CYP1A2 Closed in the default model.

41. MAR07019, EC 1.14.14.1
   aflatoxin M1 + H+ + NADPH + O2 → aflatoxin M1-8,9-epoxide + H2O + NADP+  (cytosol)
   Genes: CYP3A43 or CYP3A5 or CYP2C18 or CYP1B1 or CYP2C9 or CYP2C8 or CYP1A1 or CYP3A4 or CYP3A7 or CYP2C19 Closed in the default model.

42. MAR07020, EC 1.14.14.1
   aflatoxin B1 + H+ + NADPH + O2 → aflatoxin B1-endo-8,9-epoxide + H2O + NADP+  (cytosol)
   Genes: CYP1A2 Closed in the default model.

43. MAR07021, EC 1.14.14.1
   aflatoxin B1 + H+ + NADPH + O2 → aflatoxin B1-exo-8,9-epoxide + H2O + NADP+  (cytosol)
   Genes: CYP3A43 or CYP3A5 or CYP2C18 or CYP1B1 or CYP2C9 or CYP2C8 or CYP1A1 or CYP3A4 or CYP3A7 or CYP2C19 or CYP3A7-CYP3A51P Closed in the default model.

44. MAR07023, EC 3.3.2.9
   aflatoxin B1-exo-8,9-epoxide + H2O → aflatoxin B1 diol  (cytosol)
   Genes: EPHX1 Closed in the default model.

45. MAR07024
   aflatoxin B1 diol → aflatoxin B1 dialdehyde + H+  (cytosol) Closed in the default model.

46. MAR07025, EC 1.1.1.11
   aflatoxin B1 dialdehyde + 2 H+ → 1,2,3,4-tetrahydro-alpha,7-dihydroxy-beta-(hydroxymethyl)-9-methoxy-3,4-dioxocyclopenta[c][1]benzopyran-6-propanal  (cytosol)
   Genes: AKR7A2 or AKR7A3 Closed in the default model.

47. MAR07026, EC 1.1.1.11
   1,2,3,4-tetrahydro-alpha,7-dihydroxy-beta-(hydroxymethyl)-9-methoxy-3,4-dioxocyclopenta[c][1]benzopyran-6-propanal + 3 H+ → 6-[2,3-dihydroxy-1-(hydroxymethyl)propyl]-1,2-dihydro-7-hydroxy-9-methoxy-cyclopenta[c][1]benzopyran-3,4-dione  (cytosol)
   Genes: AKR7A2 or AKR7A3 Closed in the default model.

48. MAR07027, EC 1.1.1.11
   aflatoxin B1 dialdehyde + 2 H+ → alpha-(1,2-dihydroxyethyl)-1,2,3,4-tetrahydro-7-hydroxy-9-methoxy-3,4-dioxocyclopenta[c][1]benzopyran-6-acetaldehyde  (cytosol)
   Genes: AKR7A2 or AKR7A3 Closed in the default model.

49. MAR07028, EC 1.1.1.11
   alpha-(1,2-dihydroxyethyl)-1,2,3,4-tetrahydro-7-hydroxy-9-methoxy-3,4-dioxocyclopenta[c][1]benzopyran-6-acetaldehyde + 3 H+ → 6-[2,3-dihydroxy-1-(hydroxymethyl)propyl]-1,2-dihydro-7-hydroxy-9-methoxy-cyclopenta[c][1]benzopyran-3,4-dione  (cytosol)
   Genes: AKR7A2 or AKR7A3 Closed in the default model.

50. MAR07030, EC 1.14.14.1
   H+ + NADPH + O2 + trichloroethene → H2O + NADP+ + TAG epoxide  (cytosol)
   Genes: CYP3A43 or CYP3A5 or CYP2C18 or CYP1B1 or CYP2C9 or CYP2C8 or CYP1A1 or CYP3A4 or CYP3A7 or CYP2C19 or CYP3A7-CYP3A51P Closed in the default model.

51. MAR07031
   TAG epoxide → dichloroacetyl chloride  (cytosol) Closed in the default model.

52. MAR07032
   dichloroacetyl chloride + 2 NADPH + O2 → chloride + dichloroacetate + H2O + 2 NADP+  (cytosol) Closed in the default model.

53. MAR07033, EC 1.14.14.1
   H+ + NADPH + O2 + trichloroethene → chloral + H2O + NADP+  (cytosol)
   Genes: CYP3A43 or CYP3A5 or CYP2C18 or CYP1B1 or CYP2C9 or CYP2C8 or CYP1A1 or CYP3A4 or CYP3A7 or CYP2C19 or CYP3A7-CYP3A51P Closed in the default model.

54. MAR07034
   chloral + H2O → chloral hydrate  (cytosol) Closed in the default model.

55. MAR07035, EC 1.2.1.5
   chloral hydrate + NAD+ → 2 H+ + NADH + trichloroacetate  (cytosol)
   Genes: ALDH3B1 or ALDH3A1 or ALDH3B2 or ALDH1A3 Closed in the default model.

56. MAR07037
   NADPH + trichloroacetate → chloride + dichloroacetate + NADP+  (cytosol) Closed in the default model.

57. MAR07038, EC 1.1.1.1
   chloral hydrate + H+ + NADH → H2O + NAD+ + trichloroethanol  (cytosol)
   Genes: ADHFE1 or ADH6 or ADH1A or ADH7 or ADH1B or ADH5 or ADH4 or ADH1C Closed in the default model.

58. MAR07036, EC 1.14.14.1
   H+ + 2 NADPH + 2 O2 + trichloroethanol → 3 H2O + 2 NADP+ + trichloroacetate  (cytosol)
   Genes: CYP3A43 or CYP3A5 or CYP2C18 or CYP1B1 or CYP2C9 or CYP2C8 or CYP1A1 or CYP3A4 or CYP3A7 or CYP2C19 or CYP3A7-CYP3A51P Closed in the default model.

59. MAR07039, EC 2.4.1.17
   trichloroethanol + UDP-glucuronate → H+ + trichloroethanol glucuronide + UDP  (cytosol)
   Genes: UGT2B10 or UGT2A3 or UGT2B28 or UGT3A1 or UGT2B4 or UGT1A6 or UGT3A2 or UGT2B7 or UGT2A1 or UGT2B15 or UGT2B17 or UGT2B11 or UGT1A5 or UGT1A9 or UGT1A1 or UGT1A8 or UGT1A10 or UGT1A3 or UGT1A7 or UGT1A4 Closed in the default model.

60. MAR07040, EC 1.14.14.1
   bromobenzene + H+ + NADPH + O2 → bromobenzene-3,4-oxide + H2O + NADP+  (cytosol)
   Genes: CYP3A43 or CYP3A5 or CYP2C18 or CYP1B1 or CYP2C9 or CYP2C8 or CYP1A1 or CYP3A4 or CYP3A7 or CYP2C19 or CYP3A7-CYP3A51P Closed in the default model.

61. MAR07042, EC 3.3.2.9
   bromobenzene-3,4-oxide + H2O → bromobenzene-3,4-dihydrodiol  (cytosol)
   Genes: EPHX1 Closed in the default model.

62. MAR07047
   bromobenzene-3,4-dihydrodiol → 4-bromocatechol + 2 H+  (cytosol) Closed in the default model.

63. MAR07046
   4-bromocatechol → 4-bromo-3,5-cyclohexadiene-1,2-dione + 2 H+  (cytosol) Closed in the default model.

64. MAR07043
   bromobenzene-3,4-oxide → 4-bromophenol  (cytosol) Closed in the default model.

65. MAR07044, EC 1.14.14.1
   4-bromophenol + H+ + NADPH + O2 → 4-bromophenol-2,3-epoxide + H2O + NADP+  (cytosol)
   Genes: CYP2E1 Closed in the default model.

66. MAR07045
   4-bromophenol-2,3-epoxide → 4-bromocatechol  (cytosol) Closed in the default model.

67. MAR07048, EC 1.14.14.1
   bromobenzene + H+ + NADPH + O2 → bromobenzene-2,3-oxide + H2O + NADP+  (cytosol)
   Genes: CYP3A43 or CYP3A5 or CYP2C18 or CYP1B1 or CYP2C9 or CYP2C8 or CYP1A1 or CYP3A4 or CYP3A7 or CYP2C19 or CYP3A7-CYP3A51P Closed in the default model.

68. MAR07049
   2-bromophenol → bromobenzene-2,3-oxide  (cytosol) Closed in the default model.

69. MAR07052, EC 1.14.14.1
   7,12-dimethylbenz[a]anthracene + H+ + NADPH + O2 → 1a,11b-dihydro-4,9-dimethylbenz[a]anthra[3,4-b]oxirene + H2O + NADP+  (cytosol)
   Genes: CYP1B1 Closed in the default model.

70. MAR07055, EC 3.3.2.9
   1a,11b-dihydro-4,9-dimethylbenz[a]anthra[3,4-b]oxirene + H2O → trans-3,4-dihydro-3,4-dihydroxy-7,12-dimethylbenz[a]anthracene  (cytosol)
   Genes: EPHX1 Closed in the default model.

71. MAR07056, EC 1.14.14.1
   H+ + NADPH + O2 + trans-3,4-dihydro-3,4-dihydroxy-7,12-dimethylbenz[a]anthracene → (1aalpha,2beta,3alpha,11calpha)-1a,2,3,11c-tetrahydro-6,11-dimethylbenzo[6,7]phenanthro[3,4-b]oxirene-2,3-diol + H2O + NADP+  (cytosol)
   Genes: CYP3A43 or CYP3A5 or CYP2C18 or CYP1B1 or CYP2C9 or CYP2C8 or CYP1A1 or CYP3A4 or CYP3A7 or CYP2C19 or CYP3A7-CYP3A51P Closed in the default model.

72. MAR07053, EC 1.14.14.1
   7,12-dimethylbenz[a]anthracene + H+ + NADPH + O2 → 7-hydroxymethyl-12-methylbenz[a]anthracene + H2O + NADP+  (cytosol)
   Genes: CYP3A43 or CYP3A5 or CYP2C18 or CYP1B1 or CYP2C9 or CYP2C8 or CYP1A1 or CYP3A4 or CYP3A7 or CYP2C19 Closed in the default model.

73. MAR07057, EC 2.8.2.14
   7-hydroxymethyl-12-methylbenz[a]anthracene + PAPS → 7-hydroxymethyl-12-methylbenz[a]anthracene sulfate + PAP  (cytosol)
   Genes: SULT2A1 Closed in the default model.

74. MAR07054, EC 1.14.14.1
   7,12-dimethylbenz[a]anthracene + H+ + NADPH + O2 → 7,12-dimethylbenz[a]anthracene 5,6-oxide + H2O + NADP+  (cytosol)
   Genes: CYP3A43 or CYP3A5 or CYP2C18 or CYP1B1 or CYP2C9 or CYP2C8 or CYP1A1 or CYP3A4 or CYP3A7 or CYP2C19 or CYP3A7-CYP3A51P Closed in the default model.

75. MAR07058, EC 3.3.2.9
   7,12-dimethylbenz[a]anthracene 5,6-oxide + H2O → trans-5,6-dihydro-5,6-dihydroxy-7,12-dimethylbenz[a]anthracene  (cytosol)
   Genes: EPHX1 Closed in the default model.

76. MAR07059, EC 1.1.1.146, 1.1.1.184, 1.3.1.20
   4-(n-nitrosomethylamino)-1-(3-pyridyl)-1-butanone + H+ + NADPH → 4-(methylnitrosamino)-1-(3-pyridyl)-1-butanol + NADP+  (cytosol)
   Genes: DHDH or HSD11B1 or AKR1C2 or CBR1 or CBR3 or AKR1C1 or AKR1C3 or AKR1C4 Closed in the default model.

77. MAR07063
   4-(methylnitrosamino)-1-(3-pyridyl)-1-butanol + H+ + NADPH + O2 → 1-(methylnitrosoamino)-4-(3-pyridinyl)-1,4-butanediol + H2O + NADP+  (cytosol)
   Genes: CYP2A13 Closed in the default model.

78. MAR07073
   1-(methylnitrosoamino)-4-(3-pyridinyl)-1,4-butanediol → 5-(3-pyridyl)-2-hydroxytetrahydrofuran + N-nitrosomethanamine  (cytosol) Closed in the default model.

79. MAR07074
   5-(3-pyridyl)-2-hydroxytetrahydrofuran + NADPH + O2 → gamma-hydroxy-3-pyridinebutanoate + H2O + NADP+  (cytosol) Closed in the default model.

80. MAR07064
   4-(methylnitrosamino)-1-(3-pyridyl)-1-butanol + H+ + NADPH + O2 → alpha-[3-[(hydroxymethyl)nitrosoamino]propyl]-3-pyridinemethanol + H2O + NADP+  (cytosol)
   Genes: CYP2A13 Closed in the default model.

81. MAR07077
   alpha-[3-[(hydroxymethyl)nitrosoamino]propyl]-3-pyridinemethanol → alpha-[3-(nitrosoamino)propyl]-3-pyridinemethanol + formaldehyde  (cytosol) Closed in the default model.

82. MAR07075
   alpha-[3-(nitrosoamino)propyl]-3-pyridinemethanol → 1-(3-pyridinyl)-1,4-butanediol + nitrogen  (cytosol) Closed in the default model.

83. MAR07076
   1-(3-pyridinyl)-1,4-butanediol + NADPH + O2 → gamma-hydroxy-3-pyridinebutanoate + 2 H+ + H2O + NADP+  (cytosol) Closed in the default model.

84. MAR07065, EC 2.4.1.17
   4-(methylnitrosamino)-1-(3-pyridyl)-1-butanol + UDP-glucuronate → 4-(methylnitrosamino)-1-(3-pyridyl)-1-butanol glucuronide + UDP  (cytosol)
   Genes: UGT2B10 or UGT2A3 or UGT2B28 or UGT3A1 or UGT2B4 or UGT1A6 or UGT3A2 or UGT2B7 or UGT2A1 or UGT2B15 or UGT2B17 or UGT2B11 or UGT1A5 or UGT1A9 or UGT1A1 or UGT1A8 or UGT1A10 or UGT1A3 or UGT1A7 or UGT1A4 Closed in the default model.

85. MAR07066, EC 2.4.1.17
   4-(methylnitrosamino)-1-(3-pyridyl)-1-butanol + UDP-glucuronate → NNAL-N-glucuronide + UDP  (cytosol)
   Genes: UGT2B10 or UGT2A3 or UGT2B28 or UGT3A1 or UGT2B4 or UGT1A6 or UGT3A2 or UGT2B7 or UGT2A1 or UGT2B15 or UGT2B17 or UGT2B11 or UGT1A5 or UGT1A9 or UGT1A1 or UGT1A8 or UGT1A10 or UGT1A3 or UGT1A7 or UGT1A4 Closed in the default model.

86. MAR07067
   4-(methylnitrosamino)-1-(3-pyridyl)-1-butanol + H+ + NADPH + O2 → 4-(methylnitrosamino)-1-(3-pyridyl-N-oxide)-1-butanol + H2O + NADP+  (cytosol) Closed in the default model.

87. MAR07060, EC 1.14.14.1
   4-(n-nitrosomethylamino)-1-(3-pyridyl)-1-butanone + H+ + NADPH + O2 → 4-[(hydroxymethyl)nitrosoamino]-1-(3-pyridinyl)-1-butanone + H2O + NADP+  (cytosol)
   Genes: CYP3A43 or CYP3A5 or CYP2C18 or CYP1B1 or CYP2C9 or CYP2C8 or CYP1A1 or CYP3A4 or CYP3A7 or CYP2C19 or CYP3A7-CYP3A51P Closed in the default model.

88. MAR07068
   4-[(hydroxymethyl)nitrosoamino]-1-(3-pyridinyl)-1-butanone → 4-(nitrosoamino)-1-(3-pyridinyl)-1-butanone + formaldehyde  (cytosol) Closed in the default model.

89. MAR07069
   4-(nitrosoamino)-1-(3-pyridinyl)-1-butanone → 4-hydroxy-1-(3-pyridinyl)-1-butanone + nitrogen  (cytosol) Closed in the default model.

90. MAR07070
   4-hydroxy-1-(3-pyridinyl)-1-butanone + NADPH + O2 → 3-succinoylpyridine + H+ + H2O + NADP+  (cytosol) Closed in the default model.

91. MAR07061, EC 1.14.14.1
   4-(n-nitrosomethylamino)-1-(3-pyridyl)-1-butanone + H+ + NADPH + O2 → 4-hydroxy-4-(methylnitrosoamino)-1-(3-pyridinyl)-1-butanone + H2O + NADP+  (cytosol)
   Genes: CYP2D6 or CYP2E1 or CYP2A13 or CYP2A7 or CYP2A6 Closed in the default model.

92. MAR07071
   4-hydroxy-4-(methylnitrosoamino)-1-(3-pyridinyl)-1-butanone → 4-oxo-1-(3-pyridyl)-1-butanone + N-nitrosomethanamine  (cytosol) Closed in the default model.

93. MAR07072
   4-oxo-1-(3-pyridyl)-1-butanone + H+ + NADPH + O2 → 3-succinoylpyridine + H2O + NADP+  (cytosol) Closed in the default model.

94. MAR07062
   4-(n-nitrosomethylamino)-1-(3-pyridyl)-1-butanone + H+ + NADPH + O2 → 4-(methylnitrosamino)-1-(1-oxido-3-pyridinyl)-1-butanone + H2O + NADP+  (cytosol)

95. MAR07078, EC 1.14.14.1
   1-nitronaphthalene + 2 H+ + NADPH + O2 → 1-nitronaphthalene-5,6-oxide + H2O + NADP+  (cytosol)
   Genes: CYP3A43 or CYP3A5 or CYP2C18 or CYP1B1 or CYP2C9 or CYP2C8 or CYP1A1 or CYP3A4 or CYP3A7 or CYP2C19 or CYP3A7-CYP3A51P Closed in the default model.

96. MAR07081, EC 3.3.2.9
   1-nitronaphthalene-5,6-oxide + H2O → 1-nitro-5,6-dihydroxy-dihydronaphthalene  (cytosol)
   Genes: EPHX1 Closed in the default model.

97. MAR07082, EC 1.14.14.1
   1-nitronaphthalene + 2 H+ + NADPH + O2 → 1-nitronaphthalene-7,8-oxide + H2O + NADP+  (cytosol)
   Genes: CYP3A43 or CYP3A5 or CYP2C18 or CYP1B1 or CYP2C9 or CYP2C8 or CYP1A1 or CYP3A4 or CYP3A7 or CYP2C19 or CYP3A7-CYP3A51P Closed in the default model.

98. MAR07085
   1-nitronaphthalene + 3 H+ → 1-nitrosonaphthalene + H2O  (cytosol) Closed in the default model.

99. MAR07086
   1-nitrosonaphthalene + 2 H+ → N-hydroxy-1-aminonaphthalene  (cytosol) Closed in the default model.

100. MAR07087
   2 H+ + N-hydroxy-1-aminonaphthalene → 1-naphthylamine + H2O  (cytosol) Closed in the default model.

101. MAR07088, EC 1.14.14.1
   1,1-dichloroethylene + H+ + NADPH + O2 → 2,2-dichloroacetaldehyde + H2O + NADP+  (cytosol)
   Genes: CYP3A43 or CYP3A5 or CYP2C18 or CYP1B1 or CYP2C9 or CYP2C8 or CYP1A1 or CYP3A4 or CYP3A7 or CYP2C19 or CYP3A7-CYP3A51P Closed in the default model.

102. MAR07090
   2,2-dichloroacetaldehyde + H2O → 2,2-dichloro-1,1-ethanediol  (cytosol) Closed in the default model.

103. MAR07099, EC 1.14.14.1
   1,2-dibromoethane + NADPH + O2 → 2-bromoacetaldehyde + H2O + hydrobromic acid + NADP+  (cytosol)
   Genes: CYP2E1 Closed in the default model.

104. MAR07688, EC 2.8.2.1
   PAPS + PNP → 4-nitrophenyl-sulfate + H+ + PAP  (cytosol)
   Genes: SULT1A1 or SULT1A2 or SULT1A4 or SULT1A3 Closed in the default model.

105. MAR08032, EC 1.14.13.-
   debrisoquin + H+ + NADPH + O2 → 4-hydroxy-debrisoquine + H2O + NADP+  (cytosol)
   Genes: CYP2C9 or CYP2C19

106. MAR08034, EC 1.14.13.-
   H+ + NADPH + O2 + PNP → 4-nitrocatechol + H2O + NADP+  (cytosol)
   Genes: CYP2E1 Closed in the default model.

107. MAR08036, EC 1.14.15.3
   H+ + lauric acid + NADPH + O2 → 12-hydroxydodecanoic acid + H2O + NADP+  (cytosol)
   Genes: CYP4A22 or CYP4A11 Closed in the default model.

108. MAR08037, EC 1.14.15.3
   H+ + myristic acid + NADPH + O2 → 14-hydroxytetradecanoic acid + H2O + NADP+  (cytosol)
   Genes: CYP4A22 or CYP4A11 Closed in the default model.

109. MAR08038, EC 1.14.15.3
   H+ + NADPH + O2 + palmitate → 16-hydroxyhexadecanoic acid + H2O + NADP+  (cytosol)
   Genes: CYP4A22 or CYP4A11

110. MAR08040, EC 1.14.14.1
   coumarin + H+ + NADPH + O2 → H2O + NADP+ + umbelliferone  (cytosol)
   Genes: CYP2A13 or CYP2A7 or CYP2A6 Closed in the default model.

111. MAR08043, EC 1.14.14.1
   antipyrine + H+ + NADPH + 0.5 O2 → edaravone + methanol + NADP+  (cytosol)
   Genes: CYP2C18 Closed in the default model.

112. MAR08046, EC 1.14.13.-
   H+ + NADPH + O2 + omeprazole → 5-hydroxy-omeprazole + H2O + NADP+  (cytosol)
   Genes: CYP2C19

113. MAR08049, EC 1.14.14.1
   H+ + NADPH + O2 + paclitaxel → 6-hydroxypaclitaxel + H2O + NADP+  (cytosol)
   Genes: CYP2C8 Closed in the default model.

114. MAR08052, EC 1.14.13.-
   H+ + NADPH + O2 + tolbutamide → 4-hydroxy-tolbutamide + H2O + NADP+  (cytosol)
   Genes: CYP2C9 Closed in the default model.

115. MAR08055, EC 1.14.13.32
   H+ + NADPH + nifedipine + O2 → H2O + hydroxy-nifedipine + NADP+  (cytosol)
   Genes: CYP3A4 Closed in the default model.

116. MAR08059, EC 1.14.14.1
   ebastine + H+ + NADPH + O2 → H2O + hydroxylated-ebastine + NADP+  (endoplasmic reticulum)
   Genes: CYP4F12 Closed in the default model.

117. MAR08596, EC 1.14.13.80
   H+ + limonene + NADPH + O2 → (-)-trans-carveol + H2O + NADP+  (cytosol)
   Genes: CYP2C9 or CYP2C19

118. MAR08598
   H+ + limonene + NADPH + O2 → H2O + NADP+ + perillyl alcohol  (cytosol)
   Genes: CYP2C9 or CYP2C19 Closed in the default model.

119. MAR08601
   (+)-alpha-pinene + H+ + NADPH + O2 → alpha-pinene-oxide + H2O + NADP+  (cytosol)
   Genes: CYP2C9 or CYP2C19 Closed in the default model.

120. MAR09569, EC 3.1.3.1, 3.1.3.2, 3.1.3.41
   4-nitrophenyl-phosphate + H2O → Pi + PNP  (extracellular)
   Genes: ALDH3B1 or ACP3 or ACP5 or ACP2 or ACP4 or ACP1 or PXYLP1 or ALPL or ACP6 or ALPP or ALPG or ALPI or ALDH1A3
   Evidence: PMID 11797369, 1730777, 388794 Closed in the default model.

Boundary reactions, extracellular, closed by default: lovastatin-hydroxyacid form; pitavastatin-M13.